Glyoxylate and dicarboxylate metabolism in Streptomyces coelicolor A3(2)
Subsystem of KBase model GCF_000203835.1, a genome-scale metabolic model of Streptomyces coelicolor A3(2). It holds 12 reactions and 25 genes.
The model file names no subsystems; reactions are grouped by the subsystem or pathway that their identifiers have in BiGG, VMH, KEGG or MetaCyc, so a group may be only a fragment of its pathway.

1. (3R)-3-Hydroxybutanoyl-CoA hydro-lyase (rxn02168_c0), EC 4.2.1.55
   (R)-3-Hydroxybutanoyl-CoA <-> H2O + Crotonyl-CoA  (cytosol)
   Genes: SCO6296

2. (R)-Glycerate:NAD+ oxidoreductase (rxn01280_c0), EC 1.1.1.60
   NAD + Glycerate <-> NADH + H+ + Tartronate semialdehyde  (cytosol)
   Genes: SCO6205

3. hydroxypyruvate aldose-ketose-isomerase (rxn01015_c0), EC 5.3.1.22
   Hydroxypyruvate <-> Tartronate semialdehyde  (cytosol)
   Genes: SCO6206

4. (R)-Glycerate:NADP+ oxidoreductase (rxn01281_c0), EC 1.1.1.60
   NADP + Glycerate <-> NADPH + H+ + Tartronate semialdehyde  (cytosol)
   Genes: SCO6205

5. isocitrate glyoxylate-lyase (succinate-forming) (rxn00336_c0), EC 4.1.3.1
   Isocitrate <-> Succinate + Glyoxalate  (cytosol)
   Genes: SCO0982

6. aldehyde dehydrogenase (glyoxylate, NAD) (rxn05734_c0)
   H2O + NAD + Glyoxalate <-> NADH + 2 H+ + Oxalate  (cytosol)
   Genes: SCO7114 and SCO4913 and SCO6793 and SCO1174

7. glyoxylate carboxy-lyase (dimerizing; tartronate-semialdehyde-forming) (rxn00010_c0), EC 4.1.1.47
   2 Glyoxalate + H+ -> CO2 + Tartronate semialdehyde  (cytosol)
   Genes: SCO6201

8. 4-hydroxy-2-oxoglutarate glyoxylate-lyase (pyruvate-forming) (rxn00328_c0), EC 4.1.3.16, 4.1.3.42
   4-Hydroxy-2-oxoglutarate <-> Pyruvate + Glyoxalate  (cytosol)
   Genes: SCO2298 and SCO0852 and SCO3495 and SCO0232 and SCO3473

9. (R)-3-Hydroxybutanoyl-CoA:NADP+ oxidoreductase (rxn01453_c0), EC 1.1.1.36
   NADP + (R)-3-Hydroxybutanoyl-CoA <-> NADPH + H+ + Acetoacetyl-CoA  (cytosol)
   Genes: SCO1815

10. hydrogen-peroxide:hydrogen-peroxide oxidoreductase (rxn00006_c0), EC 1.11.1.21, 1.11.1.6
   2 H2O2 -> 2 H2O + O2  (cytosol)
   Genes: SCO0560 and SCO6204 and SCO0666 and SCO7590 and SCO0379

11. 10-Formyltetrahydrofolate amidohydrolase (rxn00691_c0), EC 3.5.1.10
   H2O + 10-Formyltetrahydrofolate -> Formate + H+ + Tetrahydrofolate  (cytosol)
   Genes: SCO4403

12. Formate:NAD+ oxidoreductase (rxn00371_c0), EC 1.17.1.9, 1.2.1.2
   NAD + Formate -> NADH + CO2  (cytosol)
   Genes: (SCO2004 and SCO6561 and SCO7525) or SCO6558

Genes: SCO6296, SCO6205, SCO0982, SCO6206, SCO1815, SCO7114, SCO4913, SCO6793, SCO1174, SCO0560, SCO6204, SCO0666, SCO7590, SCO0379, SCO6201, SCO2298, SCO0852, SCO3495, SCO0232, SCO3473, SCO4403, SCO2004, SCO6561, SCO7525, SCO6558